EMBL GEMs Prevotella denticola F0289: Nucleotide Metabolism
Organism: Prevotella denticola F0289
4 reactions and 4 genes.
The model file names no subsystems; reactions are grouped by the subsystem or pathway that their identifiers have in BiGG, VMH, KEGG or MetaCyc, so a group may be only a fragment of its pathway.

reaction | equation | compartment | EC | gene rule | PMID
Adenylate kinase (Inorganic triphosphate) | AMP + Inorganic triphosphate <-> ADP + Diphosphate | cytosol | 2.7.4.3 | WP_013670349.1 | -
CMP deaminase | CMP + H+ + H2O -> Ammonium + UMP | cytosol | 3.5.4.12 | WP_044112679.1 | -
CTP synthase  NH3 | ATP + Ammonium + UTP -> ADP + CTP + 2 H+ + Phosphate | cytosol | 6.3.4.2 | WP_013671763.1 | -
5-Methylcytosine aminohydrolase | H+ + H2O + 5-Methylcytosine <-> Ammonium + Thymine | cytosol | 3.5.4.1 | WP_044112203.1 | -

Genes: WP_013670349.1, WP_044112679.1, WP_013671763.1, WP_044112203.1